1249653.3 (emmamglass/PATHGENN): Reactions with no subsystem
Organism: Ehrlichia chaffeensis str. Liberty
72 reactions and 36 genes.
Gene identifiers with a prefix, such as ech:ECH_0773, appear to be sequence matches in KEGG and can belong to other species.

reaction | equation | compartment | EC | gene rule | PMID
rxn26310_c: Pled | 2 GTP <=> cdiGMP + 2 PPi + 2 H+ | cytosol | 2.7.7.65 | ech:ECH_0773 or pht:BLM14_10260 | -
rxn03372_c: ATP:adenylylsulfate 3'-phosphotransferase | Adenylylselenate + ATP <=> 3'-Phosphoadenylylselenate + ADP + H+ | cytosol | 2.7.1.25 | star:G3545_22785 or cdq:BOQ54_18705 or rpe:RPE_1761 | -
rxn32605_c: dTDPglucose 4-epimerase | dTDPglucose <=> dTDP-galactose | cytosol | 5.1.3.2 | noh:G5V57_01460 | -
rxn38078_c: Dihydrolipoamide Dehydrogenase | NAD + Dihydrolipoamide <=> NADH + H+ + Lipoamide | cytosol | 1.8.1.4 | ech:ECH_0992 or ech:ECH_0509 | -
rxn30541_c: 3-Methyl-2-Oxobutanoate:Lipoamide Oxidoreductase(Decarboxylating And Acceptor-2-Methylpropanoylating) | 3-Methyl-2-oxobutanoate + Lipoamide + H+ => S-(2-Methylpropionyl)-dihydrolipoamide + CO2 | cytosol | 1.2.4.4 | phm:PSMK_10410 | -
rxn31250_c: 2-oxoisovalerate dehydrogenase, putative / 3-methyl-2-oxobutanoate dehydrogenase, putative / branched-chain alpha-keto acid dehydrogenase E1 alpha subunit, putative | 2-Oxo-3-methylvalerate + H+ + Lipoamide <=> S-(2-Methylbutanoyl)-dihydrolipoamide + CO2 | cytosol | 1.2.4.4 | phm:PSMK_10410 | -
rxn38276_c: PYRUVATEDECARB-RXN | Pyruvate + H+ + Lipoamide => CO2 + S-Acetyldihydrolipoamide | cytosol | 1.2.4.1 | ech:ECH_0149 or ech:ECH_0220 | -
rxn31528_c: Protein N6 Octanoyl Lysine Sulfur Sulfurtransferase | 2 S + Protein N6-(octanoyl)lysine + S-Adenosyl-L-methionine <=> 5'-Deoxyadenosine + Protein N6-(lipoyl)lysine + L-Methionine + H+ | cytosol | - | echa:ECHHL_0425 | -
protein_rxn: Protein biosynthesis | 0.5 L-Asparagine + 0.5 L-Isoleucine + 0.5 L-Alanine + 0.25 L-Arginine + 0.5 L-Aspartate + 0.05 L-Cysteine + 0.25 L-Glutamine + 0.5 L-Glutamate + 0.5 Glycine + 0.05 L-Histidine + 0.5 L-Leucine + 0.5 L-Lysine + 0.25 L-Methionine + 0.5 L-Phenylalanine + 0.25 L-Proline + 0.5 L-Serine + 0.5 L-Threonine + 0.05 L-Tryptophan + 0.25 L-Tyrosine + 0.5 L-Valine + H2O + 20 ATP => Protein biosynthesis + 20 ADP + 20 Phosphate | cytosol | - | - | -
biomass_GmNeg: Biomass Reaction | 0.4 Protein biosynthesis + 0.15 RNA transcription + 0.05 DNA replication + 0.05 Lipid + 0.2 Cofactor Pool + 20 H2O + 20 ATP => Biomass + 20 ADP + 20 Phosphate | cytosol | - | - | -
rxn33884_c: Cytochrome C Oxidase | O2 + 4 Cytochrome c2+ + 4 H+ <=> 4 Cytochrome c3+ + 2 H2O | cytosol | 1.7.2.1, 1.9.3.1 | rhj:HZY79_01585 or adn:Alide_3614 or bgp:BGL_1c33450 or ech:ECH_0029 or ech:ECH_1003 or echj:ECHJAX_0162 | -
rxn32810_c: 3'(2'),5'-BISPHOSPHATE-NUCLEOTIDASE-RXN | H2O + Adenosine 3-5-bisphosphate => Phosphate + AMP | cytosol | 3.1.3.7 | dal:Dalk_2742 | -
rxn06522_c: Monocarboxylic acid amide amidohydrolase | Monocarboxylic acid amide + H2O <=> NH3 + Carboxylic acid | cytosol | 3.5.1.4 | lagg:B0E33_10030 | -
rxn16221_c: CTP:tRNA cytidylyltransferase | tRNA with a 3' cytidine + CTP <=> tRNA with a 3' CC + PPi + H+ | cytosol | 2.7.7.72 | mes:Meso_2176 | -
rxn16223_c: ATP:tRNA adenylyltransferase | tRNA with a 3' CC + ATP <=> tRNA with a 3' CCA end + PPi + H+ | cytosol | 2.7.7.72 | mes:Meso_2176 | -
rxn35518_c: Aconitate Hydratase, Glyoxysome | Citrate <=> Isocitrate | cytosol | 4.2.1.3 | echl:ECHLIB_0135 or ech:ECH_1031 | -
rxn35454_c: (FeFe)-hydrogenase | 2 Reducedferredoxin + 2 H+ <=> 2 Oxidizedferredoxin + H2 | cytosol | 1.12.7.2, 1.12.99.- | emi:Emin_1130 or atm:ANT_22050 | -
rxn41598_c | 40 H2O + 40 ATP + N2 + 12 Reduced-ferredoxins <=> 40 ADP + 40 Phosphate + 2 NH3 + 26 H+ + 3 H2 + 12 Oxidized-ferredoxins | cytosol | 1.18.6.2 | - | -
rxn37889_c: 1.3.1.10-RXN | Acyl-[acyl-carrier protein] + NADP <=> trans-2,3-Dehydroacyl-[acyl-carrier protein] + NADPH + H+ | cytosol | 1.3.1.10, 1.3.1.104, 1.3.1.39 | echa:ECHHL_0720 | -
rxn06485_c: tRNA-guanine:queuine tRNA-ribosyltransferase | Base Q + tRNA guanine <=> tRNA queuine + Guanine | cytosol | 2.4.2.29 | echl:ECHLIB_0680 | -
rxn33241_c: O3-Acetyl-L-serine acetate-lyase (adding hydrogen sulfide) | H2S2O3 + O-Acetyl-L-serine + trdrd <=> Sulfite + Acetate + H+ + L-Cysteine + trdox | cytosol | 2.5.1.47, 2.5.1.49 | thap:FNC98_15825 | -
rxn31408_c: Hydrogen Sulfide Nadp Oxidoreductase | 3 H2O + NADP + H2S <=> NADPH + 5 H+ + Sulfite | cytosol | - | - | -
rxn11663_c: 4-(phosphonooxy)threonine:NAD oxidoreductase | NAD + 4-(Phosphonooxy)-threonine => NADH + CO2 + 3-Amino-2-oxopropyl phosphate | cytosol | 1.1.1.262 | rhj:HZY79_12550 | -
rxn06429_c: NADH:(quinone-acceptor) oxidoreductase | Vitamin K + NADH + H+ <=> Reduced Vitamin K + NAD | cytosol | 1.6.5.2 | dat:HRM2_16600 | -
rxn03264_c: Atp:L-Selenomethione S-Adenosyltransferase | H2O + ATP + Selenomethionine <=> Se-Adenosylselenomethionine + Phosphate + PPi + H+ | cytosol | 2.5.1.6 | ech:ECH_0018 | -
rxn14132_c: [enzyme]-S-sulfanylcysteine:tRNA-uridine sulfurtransferase(ATP-hydrolysing) | tRNA uridine + C15812 + ATP <=> tRNA containing s2U + C15811 + PPi + AMP | cytosol | 2.8.1.4 | ech:ECH_0872 or rxy:Rxyl_1354 | -
rxn15882_c: ATP:N-acetyl-D-glucosamine 1-phosphotransferase | N-Acetyl-beta-D-glucosamine + ATP <=> 2-acetamido-2-deoxy-1-O-phosphonato-alpha-D-glucopyranose + ADP + H+ | cytosol | 2.7.1.162 | metg:HT051_00430 | -
rxn12059_c: Plastoquinol:oxidized-plastocyanin oxidoreductase | Plastoquinol-9 + 2 Oxidized plastocyanin <=> Plastoquinone A + 2 Reduced plastocyanin + 2 H+ | cytosol | 1.10.9.1 | dai:Desaci_0892 | -
rxn11995_c: Plastoquinol:oxidized-plastocyanin oxidoreductase | Plastoquinol-1 + 2 Oxidized plastocyanin <=> Plastoquinone-1 + 2 H+ + 2 Reduced plastocyanin | cytosol | 1.10.9.1 | dai:Desaci_0892 | -
rxn20819_c: RXN-10033 | 5-Dehydroquinate + NH3 + H+ => 4 H2O + ABEE | cytosol | - | - | -
cofactor_rxn: Cofactor Pool | 0.005 Folate + 0.005 Na+ + 0.005 K+ + 0.005 BIOT + 0.005 PAN + 0.005 Pyridoxol + 0.005 Nicotinamide + 0.005 ABEE + 0.005 Riboflavin + 0.005 Thiamin + 0.005 Co2+ + 0.005 Mn2+ + 0.005 Mg + 0.005 Ca2+ + 0.005 Fe2+ + 0.005 Cl- + 0.005 Acetyl-CoA + 0.0005 CoA + 0.0005 FAD + 0.005 NAD + 0.005 NADH + 0.005 NADP + 0.005 NADPH + 0.005 ATP + 0.005 ADP + 0.5 Phosphate + 0.005 PPi + 0.005 GTP + 0.005 GDP => Cofactor Pool | cytosol | - | - | -
rxn38868_c: Deoxycytidine kinase | ATP + Deoxycytidine => H+ + dCMP + dGDP | cytosol | 2.7.1.74 | - | -
rxn38867_c: Deoxycytidine kinase | dGTP + Deoxycytidine <=> ADP + H+ + dCMP | cytosol | 2.7.1.74 | - | -
rxn00750_c: rxn00750 | L-Glutamate + Dopaquinone => Pyrroloquinoline-quinone + 14 H+ | cytosol | - | - | -
rxn03194_c: (S)-2-Aceto-2-hydroxybutanoate pyruvate-lyase (carboxylating) | 2-Oxobutyrate + 2-Hydroxyethyl-ThPP <=> 2-Aceto-2-hydroxybutanoate + TPP | cytosol | 2.2.1.6 | - | -
rxn33937_c: Lumped Isoleucine Synthesis | NADPH + H+ + 2-Aceto-2-hydroxybutanoate <=> H2O + NADP + 3MOP | cytosol | 1.1.1.86, 4.2.1.9 | - | -
rxn34879_c: diacylglycerol kinase (n-C16:0) | 1,2-Diacyl-sn-glycerol dihexadecanoyl + ATP <=> ADP + 1,2-dihexadecanoyl-sn-glycerol 3-phosphate | cytosol | 2.7.1.107 | - | -
rxn09126_c: Phospholipase A1 (phosphatidate, n-C16:0) (periplasm) | 1,2-dihexadecanoyl-sn-glycerol 3-phosphate + H2O <=> Palmitate + 2-hexadecanoyl-sn-glycerol 3-phosphate + H+ | cytosol | 3.1.1.32 | - | -
rxn08820_c: Lysophospholipase L2 (2-acylglycerophosphotidate, n-C16:0) | H2O + 2-hexadecanoyl-sn-glycerol 3-phosphate <=> 2 H+ + Glycerol-3-phosphate + Palmitate | cytosol | 3.1.1.5 | - | -
rxn08818_c: Lysophospholipase L2 (2-acylglycerophosphotidate, n-C14:0) | 2-tetradecanoyl-sn-glycerol 3-phosphate + H2O <=> Myristic acid + 2 H+ + Glycerol-3-phosphate | cytosol | 3.1.1.5 | - | -
rxn08822_c: Lysophospholipase L2 (2-acylglycerophosphotidate, n-C18:0) | 2-octadecanoyl-sn-glycerol 3-phosphate + H2O <=> ocdca + 2 H+ + Glycerol-3-phosphate | cytosol | 3.1.1.5 | - | -
rxn09109_c: Phosphatidylglycerol synthase (n-C14:0) | CDP-1,2-ditetradecanoylglycerol + Glycerol-3-phosphate <=> Phosphatidylglycerophosphate ditetradecanoyl + CMP | cytosol | 2.7.8.5 | - | -
lipid_rxn: Lipid composition | 0.005 Diglucosyl-1,2 dipalmitoylglycerol + 0.005 Phosphatidylglycerophosphate ditetradecanoyl + 0.005 Phosphatidylglycerophosphate dihexadecanoyl + 0.005 Phosphatidylglycerol dioctadecanoyl + 0.005 Diglucosyl-1,2 dimyristoylglycerol + 0.005 Monoglucosyl-1,2 dipalmitoylglycerol + 0.005 Monoglucosyl-1,2 dimyristoylglycerol => Lipid | cytosol | - | - | -
rxn09111_c: Phosphatidylglycerol synthase (n-C16:0) | CDP-1,2-dihexadecanoylglycerol + Glycerol-3-phosphate <=> Phosphatidylglycerophosphate dihexadecanoyl + CMP | cytosol | 2.7.8.5 | - | -
rxn13699_c: Fatty acid oxidation (octadecanoate:ubiquinone) | 8 H2O + ATP + 8 NAD + 9 CoA + ocdca + 8 Ubiquinone-8 <=> 8 NADH + PPi + AMP + 9 Acetyl-CoA + 9 H+ + 8 Ubiquinol-8 | cytosol | - | - | -
rxn13697_c: Fatty acid oxidation (tetradecanoate:ubiquinone) | 6 H2O + ATP + 6 NAD + 7 CoA + Myristic acid + 6 Ubiquinone-8 <=> 6 Ubiquinol-8 + 6 NADH + PPi + AMP + 7 Acetyl-CoA + 7 H+ | cytosol | - | - | -
rxn30666_c: FA_Synth | H2O + 7 ATP + 14 NADPH + 8 Acetyl-CoA + 6 H+ => 14 NADP + 7 ADP + 7 Phosphate + 8 CoA + Palmitate | cytosol | - | - | -
rxn09128_c: Phospholipase A1 (phosphatidate, n-C18:0) (periplasm) | 1,2-dioctadecanoyl-sn-glycerol 3-phosphate + H2O <=> H+ + ocdca + 2-octadecanoyl-sn-glycerol 3-phosphate | cytosol | 3.1.1.32 | - | -
rxn09124_c: Phospholipase A1 (phosphatidate, n-C14:0) (periplasm) | H2O + 1,2-ditetradecanoyl-sn-glycerol 3-phosphate <=> H+ + Myristic acid + 2-tetradecanoyl-sn-glycerol 3-phosphate | cytosol | 3.1.1.32 | - | -
rxn08202_c: CDP-Diacylglycerol pyrophostatase (n-C16:0) | CDP-1,2-dihexadecanoylglycerol + H2O <=> CMP + H+ + 1,2-dihexadecanoyl-sn-glycerol 3-phosphate | cytosol | 3.6.1.26 | - | -
rxn13893_c: protoporphyrinogen oxidase anaerobic | ProtoporphyrinogenIX <=> 6 H+ + Protoporphyrin | cytosol | - | - | -
rxn09180_c: protoporphyrinogen oxidase (anaerobic) | 3 Fumarate + ProtoporphyrinogenIX <=> 3 Succinate + Protoporphyrin | cytosol | 1.3.3.4 | - | -
rxn18910_c: Sodium Pump | H2O [extracellular] + ATP [cytosol] + 2 K+ [extracellular] + 3 Na+ [extracellular] <=> ADP [cytosol] + Phosphate [cytosol] + H+ [cytosol] + 2 K+ [cytosol] + 3 Na+ [cytosol] | several | 3.6.3.9, 7.2.2.l | - | -
rxn08200_c: CDP-Diacylglycerol pyrophostatase (n-C14:0) | CDP-1,2-ditetradecanoylglycerol + H2O <=> 1,2-ditetradecanoyl-sn-glycerol 3-phosphate + CMP + H+ | cytosol | 3.6.1.26 | - | -
rxn08295_c: diacylglycerol kinase (n-C14:0) | ATP + 1,2-Diacyl-sn-glycerol ditetradecanoyl <=> ADP + 1,2-ditetradecanoyl-sn-glycerol 3-phosphate | cytosol | 2.7.1.107 | - | -
rxn10281_c: myristoyl-UDP-glucosyltransferase (monoglucosyl) | 1,2-Diacyl-sn-glycerol ditetradecanoyl + UDP-glucose <=> UDP + Monoglucosyl-1,2 dimyristoylglycerol | cytosol | - | - | -
rxn10272_c: myristoyl-UDP-glucosyltransferase (diglucosyl) | Monoglucosyl-1,2 dimyristoylglycerol + UDP-glucose <=> Diglucosyl-1,2 dimyristoylglycerol + UDP | cytosol | - | - | -
rxn10280_c: palmitoyl-UDP-glucosyltransferase (monoglucosyl) | UDP-glucose + 1,2-Diacyl-sn-glycerol dihexadecanoyl <=> Monoglucosyl-1,2 dipalmitoylglycerol + UDP | cytosol | - | - | -
rxn10271_c: palmitoyl-UDP-glucosyltransferase (diglucosyl) | UDP-glucose + Monoglucosyl-1,2 dipalmitoylglycerol <=> UDP + Diglucosyl-1,2 dipalmitoylglycerol | cytosol | - | - | -
rna_rxn: RNA transcription | 0.5 CTP + 0.5 UTP + 2 ATP + 0.5 GTP + H2O => RNA transcription + 2 ADP + 2 Phosphate + PPi | cytosol | - | - | -
rxn00909_c: Methylenetetrahydrofolate Reductase 1 (Mthfr1) | 5-10-Methylenetetrahydrofolate + FADH2 <=> FAD + 5-Methyltetrahydrofolate | cytosol | 1.5.1.20, 1.7.99.5 | - | -
rxn34053_c: Methenyltetrahydrofolate cyclohydrolase | H2O + 5-Methyltetrahydrofolate => 4 H+ + 10-Formyltetrahydrofolate | cytosol | 3.5.4.9 | - | -
rxn00558_c: D-Glucose-6-Phosphate Aldose-Ketose-Isomerase | D-glucose-6-phosphate <=> D-fructose-6-phosphate | cytosol | 5.3.1.9 | - | -
rxn06418_c: Hydrogen selenide:NADP+ oxidoreductase | 3 H2O + 3 NADPH + Selenide <=> 3 NADP + 10 H+ + Selenite | cytosol | 1.8.1.2 | - | -
rxn34011_c: Glutamyl-tRNA Reductase | 8 ATP + 8 NADPH + 8 L-Glutamate => 8 NADP + 8 PPi + 8 AMP + 8 L-Glutamate1-semialdehyde | cytosol | 1.2.1.70, 6.1.1.17 | - | -
rxn13812_c: L-aspartate oxidase | FAD + L-Aspartate + Glycerone-phosphate => 2 H2O + Phosphate + H+ + FADH2 + Quinolinate | cytosol | - | - | -
rxn31437_c: Nicotinate Nucleotide Pyrophosphate Phosphoribosyltransferase Carboxylating | H+ + 5 PRPP + 3 Quinolinate => 13 CO + 6 PPi + 3 Nicotinate ribonucleotide | cytosol | - | echl:ECHLIB_0005 | -
rxn20769_c: Nitric Oxide,Nad(P)H:Oxygen Oxidoreductase | NADH-P-OR-NOP + 2 O2 + 2 NO <=> NAD(P)+ + H+ + 2 Nitrate | cytosol | 1.14.12.17 | - | -
dna_rxn: DNA replication | dATP + 0.5 dCTP + TTP + 0.5 dGTP + 4 ATP + H2O => DNA replication + 4 ADP + 4 Phosphate + PPi | cytosol | - | - | -
rxn19210_c: ASPAROXO-RXN | Glyoxalate + L-Asparagine <=> Glycine + 2-Oxosuccinamate | cytosol | 2.6.1.- | - | -
rxn08231_c: cardiolipin synthase (periplasmic, n-C18:0) | 2 Phosphatidylglycerol dioctadecanoyl <=> cardiolipin tetraoctadecanoyl + Glycerol | cytosol | - | - | -
rxn08224_c: cardiolipin hydrolase (periplasm, n-C18:0) | cardiolipin tetraoctadecanoyl + H2O <=> 1,2-dioctadecanoyl-sn-glycerol 3-phosphate + Phosphatidylglycerol dioctadecanoyl | cytosol | - | - | -